De Novo Triacylglycerol Biosynthesis TG(i-21:0/12:0/i-22:0) (SMP0040764, PW041668)

Organism: Homo sapiens
Category: Metabolic

Reactions and transport
1. NADH + Dihydroxyacetone phosphate + Hydrogen Ion => NAD + Glycerol 3-phosphate; enzyme: Glycerol-3-phosphate dehydrogenase [NAD(+)], cytoplasmic (GPD1)
2. Isoheneicosanoyl-CoA + Glycerol 3-phosphate => Coenzyme A + LPA(i-21:0/0:0); enzyme: Glycerol-3-phosphate acyltransferase 1, mitochondrial (GPAM)
3. LPA(i-21:0/0:0) + Lauroyl-CoA => Coenzyme A + PA(i-21:0/12:0); enzyme: 1-acyl-sn-glycerol-3-phosphate acyltransferase alpha (AGPAT1)
4. Water + PA(i-21:0/12:0) => DG(i-21:0/12:0/0:0) + Phosphate; enzyme: Phosphatidate phosphatase LPIN1 (LPIN1)
5. DG(i-21:0/12:0/0:0) + Isodocosanoyl-CoA => TG(i-21:0/12:0/i-22:0) + Coenzyme A; enzyme: Diacylglycerol O-acyltransferase 1 (DGAT1)

Linked pathways
Glycolysis via Dihydroxyacetone phosphate

Proteins
Glycerol-3-phosphate acyltransferase 1, mitochondrial (GPAM, Q9HCL2); Glycerol-3-phosphate dehydrogenase [NAD(+)], cytoplasmic (GPD1, P21695); 1-acyl-sn-glycerol-3-phosphate acyltransferase alpha (AGPAT1, Q99943); Diacylglycerol O-acyltransferase 1 (DGAT1, O75907); Phosphatidate phosphatase LPIN1 (LPIN1, Q14693)

Metabolites
Coenzyme A; DG(i-21:0/12:0/0:0); Dihydroxyacetone phosphate; Glycerol 3-phosphate; Hydrogen Ion; Isodocosanoyl-CoA; Isoheneicosanoyl-CoA; LPA(i-21:0/0:0); Lauroyl-CoA; NAD; NADH; PA(i-21:0/12:0); Phosphate; TG(i-21:0/12:0/i-22:0); Water

Summary
A triglyceride (TG, triacylglycerol, TAG, or triacylglyceride) is an ester derived from glycerol and three fatty acids. Triglycerides are the main constituents of body fat in humans and other animals, as well as vegetable fat. They are also present in the blood to enable the bidirectional transference of adipose fat and blood glucose from the liver, and are a major component of human skin oils. (Wikipedia) De novo biosynthesis of triglycerides is also known as the phosphatidic acid pathway, and it is mainly associated with the liver and adipose tissue. All membrane-localized enzymes are coloured dark green in the image. First, dihydroxyacetone phosphate (or glycerone phosphate) from glycolysis is used by the cytosolic enzyme glycerol-3-phosphate dehydrogenase [NAD(+)] to synthesize sn-glycerol 3-phosphate. Second, the mitochondrial outer membrane enzyme glycerol-3-phosphate acyltransferase esterifies an acyl-group to the sn-1 position of sn-glycerol 3-phosphate to form 1-acyl-sn-glycerol 3-phosphate (lysophosphatidic acid or LPA). The next three steps are localized to the endoplasmic reticulum membrane. The enzyme 1-acyl-sn-glycerol-3-phosphate acyltransferase converts LPA into phosphatidic acid (1,2-diacyl-sn-glycerol 3-phosphate) by esterifying an acyl-group to the sn-2 position of the glycerol backbone. Next, magnesium-dependent phosphatidate phosphatase catalyzes the conversion of phosphatidic acid into diacylglycerol. Last, the enzyme diacylglycerol O-acyltransferase synthesizes triacylglycerol from diacylglycerol and a fatty acyl-CoA.

References
PMID 18238778, PMID 21873652, PMID 16214399, PMID 8944226, PMID 24549054, PMID 7772607, PMID 14702039, PMID 17974005